One subsystem of AGORA 1.03 Staphylococcus capitis CR0101, a genome-scale metabolic model of Staphylococcus capitis CR0101: 4 reactions and 3 genes.

- Dimethylallyl diphosphate + Isopentenyl diphosphate → Geranyl diphosphate + Diphosphate in the cytosol. Dimethylallyltranstransferase (EC 2.5.1.1), encoded by unknown gene.
- Geranyl diphosphate + Isopentenyl diphosphate → Farnesyl diphosphate + Diphosphate in the cytosol. Geranyltranstransferase (EC 2.5.1.10), encoded by unknown gene.
- 2 Farnesyl diphosphate → Dehydrosqualene + 2 Diphosphate in the cytosol. farnesyl-diphosphate:farnesyl-diphosphate farnesyltransferase (4,4-diapophytoene forming), encoded by g.209242.CDS.1963.
- Farnesyl diphosphate + Isopentenyl diphosphate → 2-trans,6-trans,10-trans-geranylgeranyl diphosphate(3-) + Diphosphate in the cytosol. Farnesyltranstransferase (EC 2.5.1.29), encoded by g.209242.CDS.718 or g.209242.CDS.598.

Subsystem: Cholesterol metabolism